One subsystem of 155615.5 (emmamglass/PATHGENN), a genome-scale metabolic model of Fusobacterium nucleatum: 5 reactions and 3 genes.
The model file names no subsystems; reactions are grouped by the subsystem or pathway that their identifiers have in BiGG, VMH, KEGG or MetaCyc, so a group may be only a fragment of its pathway.
Gene identifiers with a prefix, such as fnc:HMPREF0946_01024, appear to be sequence matches in KEGG and can belong to other species.

reaction | equation | compartment | EC | gene rule | PMID
6-Methylthiopurine 5'-Monophosphate Ribonucleotide:Diphosphate Phospho-D-Ribosyltransferase | 6-Methylmercaptopurine + PRPP <-> 6-Methylthioinosine-5'-monophosphate + PPi + H+ | cytosol | 2.4.2.8 | fnc:HMPREF0946_01024 | -
6-Thioinosine 5'-Monophosphate:Diphosphate Phospho-D-Ribosyltransferase | Mercaptopurine + PRPP <-> 6-Thioinosine 5'-monophosphate + PPi + H+ | cytosol | 2.4.2.8 | fnc:HMPREF0946_01024 | -
6-thioinosine 5'-monophosphate:NAD+ oxidoreductase | 6-Thioinosine 5'-monophosphate + H2O + NAD <-> 6-Thioxanthine 5'-monophosphate + NADH + H+ | cytosol | 1.1.1.205 | fnt:HMPREF0405_02144 | -
6-Thioxanthine 5'-Monophosphate:L-Glutamine Amido-Ligase (Amp-Forming) | H2O + ATP + L-Glutamine + 6-Thioxanthine 5'-monophosphate <-> 6-Thioguanosine monophosphate + PPi + AMP + L-Glutamate + 3 H+ | cytosol | 6.3.5.2 | fnu:FN1444 | -
6-Thioguanosine Monophosphate:Diphosphate Phospho-D-Ribosyltransferase | Thioguanine + PRPP <-> PPi + H+ + 6-Thioguanosine monophosphate | cytosol | 2.4.2.8 | fnc:HMPREF0946_01024 | -

Subsystem: Drug metabolism - other enzymes